Path2Models BMID000000140341: Biosynthesis of siderophore group nonribosomal peptides
Organism: Yersinia pestis biovar Microtus str. 91001
2 reactions and 2 genes.
The model assigns no subsystems; reactions are grouped by the KEGG pathway of their KEGG reaction, so a group may be only a fragment of its pathway. Arrows are two-way because the pipeline did not curate directions.

reaction | equation | compartment | EC | gene rule | PMID
chorismate hydroxymutase | chorismate(2-) <=> isochorismate(2-) | intracellular | 5.4.4.2, 5.4.99.6 | YP_2339 or YP_1659 | -
isochorismate pyruvate-lyase (salicylate-forming) | pyruvate + salicylate <=> isochorismate(2-) | intracellular | 4.2.99.21 | YP_1659 | -

Genes: YP_2339, YP_1659